glutamate synthesis in Arabidopsis thaliana
Subsystem of Arnold2014_WT_Cntl_Loopless_100220 (HAHerrmann/FluxSamplingCol0Fum2), a genome-scale metabolic model of Arabidopsis thaliana. It holds 7 reactions and 9 genes.

- H+, proton + alpha-Ketoglutarate, 2-Oxoglutarate + Glutamine + Nicotinamide adenine dinucleotide phosphate - reduced ⇌ 2 Glutamate + Nicotinamide adenine dinucleotide phosphate in the chloroplast. Glu synthase (EC 1.4.1.13), encoded by GLT1.
- H2O, water + Glutamine → Glutamate + Ammonia in the cytosol. Glnase_c (EC 3.5.1.2), encoded by PDX2. Closed in the default model.
- H2O, water + Nicotinamide adenine dinucleotide phosphate + Glutamate → Nicotinamide adenine dinucleotide phosphate - reduced + Ammonia + alpha-Ketoglutarate, 2-Oxoglutarate in the cytosol. Glu dehydrogenase (EC 1.4.1.4), encoded by AT1G51720. Closed in the default model.
- H+, proton + Nicotinamide adenine dinucleotide - reduced + Glutamine + alpha-Ketoglutarate, 2-Oxoglutarate → Nicotinamide adenine dinucleotide + 2 Glutamate in the chloroplast. Glu synthase (EC 1.4.1.14), encoded by GLT1.
- 2 Reduced ferredoxin + 2 H+, proton + Glutamine + alpha-Ketoglutarate, 2-Oxoglutarate → 2 Oxidized ferredoxin + 2 Glutamate in the chloroplast. Glu synthase (FeS-Fd) (EC 1.4.7.1), encoded by GLU1 or GLU2. Closed in the default model.
- H+, proton + Ammonia + Nicotinamide adenine dinucleotide - reduced + alpha-Ketoglutarate, 2-Oxoglutarate → H2O, water + Nicotinamide adenine dinucleotide + Glutamate in the mitochondrion. Glu dehydrogenase (EC 1.4.1.3), encoded by 6*(GDH1 or GDH2 or GDH3). Closed in the default model.
- H+, proton + alpha-Ketoglutarate, 2-Oxoglutarate + Nicotinamide adenine dinucleotide phosphate - reduced + Ammonia → Nicotinamide adenine dinucleotide phosphate + H2O, water + Glutamate in the mitochondrion. Glu dehydrogenase (EC 1.4.1.3), encoded by 6*(GDH1 or GDH2 or GDH3). Closed in the default model.